Organism: Bos taurus

Reactions catalysed
DG(i-22:0/17:0/0:0) + Isotetracosanoyl-CoA => TG(i-22:0/17:0/i-24:0) + Coenzyme A
DG(i-22:0/18:0/0:0) + Stearoyl-CoA => TG(i-22:0/18:0/18:0) + Coenzyme A
DG(i-22:0/18:0/0:0) + Anteisotridecanoyl-CoA => TG(i-22:0/18:0/a-13:0) + Coenzyme A
DG(i-22:0/18:0/0:0) + Anteisopentadecanoyl-CoA => TG(i-22:0/18:0/a-15:0) + Coenzyme A
DG(i-22:0/18:0/0:0) + Anteisoheptadecanoyl-CoA => TG(i-22:0/18:0/a-17:0) + Coenzyme A
DG(i-22:0/18:0/0:0) + Isododecanoyl-CoA => TG(i-22:0/18:0/i-12:0) + Coenzyme A
DG(i-22:0/18:0/0:0) + Isotridecanoyl-CoA => TG(i-22:0/18:0/i-13:0) + Coenzyme A
DG(i-22:0/18:0/0:0) + Isotetradecanoyl-CoA => TG(i-22:0/18:0/i-14:0) + Coenzyme A
DG(i-22:0/18:0/0:0) + Isopentadecanoyl-CoA => TG(i-22:0/18:0/i-15:0) + Coenzyme A
DG(i-22:0/18:0/0:0) + Isohexadecanoyl-CoA => TG(i-22:0/18:0/i-16:0) + Coenzyme A
DG(i-22:0/18:0/0:0) + Isoheptadecanoyl-CoA => TG(i-22:0/18:0/i-17:0) + Coenzyme A
DG(i-22:0/18:0/0:0) + Isooctadecanoyl-CoA => TG(i-22:0/18:0/i-18:0) + Coenzyme A
DG(i-22:0/18:0/0:0) + Isotetracosanoyl-CoA => TG(i-22:0/18:0/i-24:0) + Coenzyme A
DG(i-22:0/a-13:0/0:0) + Anteisotridecanoyl-CoA => TG(i-22:0/a-13:0/a-13:0) + Coenzyme A
DG(i-22:0/a-13:0/0:0) + Anteisopentadecanoyl-CoA => TG(i-22:0/a-13:0/a-15:0) + Coenzyme A
DG(i-22:0/a-13:0/0:0) + Anteisoheptadecanoyl-CoA => TG(i-22:0/a-13:0/a-17:0) + Coenzyme A
DG(i-22:0/a-13:0/0:0) + Isododecanoyl-CoA => TG(i-22:0/a-13:0/i-12:0) + Coenzyme A
DG(i-22:0/a-13:0/0:0) + Isotridecanoyl-CoA => TG(i-22:0/a-13:0/i-13:0) + Coenzyme A
DG(i-22:0/a-13:0/0:0) + Isotetradecanoyl-CoA => TG(i-22:0/a-13:0/i-14:0) + Coenzyme A
DG(i-22:0/a-13:0/0:0) + Isopentadecanoyl-CoA => TG(i-22:0/a-13:0/i-15:0) + Coenzyme A
DG(i-22:0/a-13:0/0:0) + Isohexadecanoyl-CoA => TG(i-22:0/a-13:0/i-16:0) + Coenzyme A
DG(i-22:0/a-13:0/0:0) + Isoheptadecanoyl-CoA => TG(i-22:0/a-13:0/i-17:0) + Coenzyme A
DG(i-22:0/a-13:0/0:0) + Isooctadecanoyl-CoA => TG(i-22:0/a-13:0/i-18:0) + Coenzyme A
DG(i-22:0/a-13:0/0:0) + Isotetracosanoyl-CoA => TG(i-22:0/a-13:0/i-24:0) + Coenzyme A
DG(i-22:0/a-15:0/0:0) + Anteisopentadecanoyl-CoA => TG(i-22:0/a-15:0/a-15:0) + Coenzyme A
DG(i-22:0/a-15:0/0:0) + Anteisoheptadecanoyl-CoA => TG(i-22:0/a-15:0/a-17:0) + Coenzyme A
DG(i-22:0/a-15:0/0:0) + Isododecanoyl-CoA => TG(i-22:0/a-15:0/i-12:0) + Coenzyme A
DG(i-22:0/a-15:0/0:0) + Isotridecanoyl-CoA => TG(i-22:0/a-15:0/i-13:0) + Coenzyme A
DG(i-22:0/a-15:0/0:0) + Isotetradecanoyl-CoA => TG(i-22:0/a-15:0/i-14:0) + Coenzyme A
DG(i-22:0/a-15:0/0:0) + Isopentadecanoyl-CoA => TG(i-22:0/a-15:0/i-15:0) + Coenzyme A
DG(i-22:0/a-15:0/0:0) + Isohexadecanoyl-CoA => TG(i-22:0/a-15:0/i-16:0) + Coenzyme A
DG(i-22:0/a-15:0/0:0) + Isoheptadecanoyl-CoA => TG(i-22:0/a-15:0/i-17:0) + Coenzyme A
DG(i-22:0/a-15:0/0:0) + Isooctadecanoyl-CoA => TG(i-22:0/a-15:0/i-18:0) + Coenzyme A
DG(i-22:0/a-15:0/0:0) + Isotetracosanoyl-CoA => TG(i-22:0/a-15:0/i-24:0) + Coenzyme A
DG(i-22:0/a-17:0/0:0) + Anteisoheptadecanoyl-CoA => TG(i-22:0/a-17:0/a-17:0) + Coenzyme A
DG(i-22:0/a-17:0/0:0) + Isododecanoyl-CoA => TG(i-22:0/a-17:0/i-12:0) + Coenzyme A
DG(i-22:0/a-17:0/0:0) + Isotridecanoyl-CoA => TG(i-22:0/a-17:0/i-13:0) + Coenzyme A
DG(i-22:0/a-17:0/0:0) + Isotetradecanoyl-CoA => TG(i-22:0/a-17:0/i-14:0) + Coenzyme A
DG(i-22:0/a-17:0/0:0) + Isopentadecanoyl-CoA => TG(i-22:0/a-17:0/i-15:0) + Coenzyme A
DG(i-22:0/a-17:0/0:0) + Isohexadecanoyl-CoA => TG(i-22:0/a-17:0/i-16:0) + Coenzyme A
DG(i-22:0/a-17:0/0:0) + Isoheptadecanoyl-CoA => TG(i-22:0/a-17:0/i-17:0) + Coenzyme A
DG(i-22:0/a-17:0/0:0) + Isooctadecanoyl-CoA => TG(i-22:0/a-17:0/i-18:0) + Coenzyme A
DG(i-22:0/a-17:0/0:0) + Isotetracosanoyl-CoA => TG(i-22:0/a-17:0/i-24:0) + Coenzyme A
DG(i-22:0/i-12:0/0:0) + Isododecanoyl-CoA => TG(i-22:0/i-12:0/i-12:0) + Coenzyme A
DG(i-22:0/i-12:0/0:0) + Isotridecanoyl-CoA => TG(i-22:0/i-12:0/i-13:0) + Coenzyme A
DG(i-22:0/i-12:0/0:0) + Isotetradecanoyl-CoA => TG(i-22:0/i-12:0/i-14:0) + Coenzyme A
DG(i-22:0/i-12:0/0:0) + Isopentadecanoyl-CoA => TG(i-22:0/i-12:0/i-15:0) + Coenzyme A
DG(i-22:0/i-12:0/0:0) + Isohexadecanoyl-CoA => TG(i-22:0/i-12:0/i-16:0) + Coenzyme A
DG(i-22:0/i-12:0/0:0) + Isoheptadecanoyl-CoA => TG(i-22:0/i-12:0/i-17:0) + Coenzyme A
DG(i-22:0/i-12:0/0:0) + Isooctadecanoyl-CoA => TG(i-22:0/i-12:0/i-18:0) + Coenzyme A
DG(i-22:0/i-12:0/0:0) + Isotetracosanoyl-CoA => TG(i-22:0/i-12:0/i-24:0) + Coenzyme A
DG(i-22:0/i-13:0/0:0) + Isotridecanoyl-CoA => TG(i-22:0/i-13:0/i-13:0) + Coenzyme A
DG(i-22:0/i-13:0/0:0) + Isotetradecanoyl-CoA => TG(i-22:0/i-13:0/i-14:0) + Coenzyme A
DG(i-22:0/i-13:0/0:0) + Isopentadecanoyl-CoA => TG(i-22:0/i-13:0/i-15:0) + Coenzyme A
DG(i-22:0/i-13:0/0:0) + Isohexadecanoyl-CoA => TG(i-22:0/i-13:0/i-16:0) + Coenzyme A
DG(i-22:0/i-13:0/0:0) + Isoheptadecanoyl-CoA => TG(i-22:0/i-13:0/i-17:0) + Coenzyme A
DG(i-22:0/i-13:0/0:0) + Isooctadecanoyl-CoA => TG(i-22:0/i-13:0/i-18:0) + Coenzyme A
DG(i-22:0/i-13:0/0:0) + Isotetracosanoyl-CoA => TG(i-22:0/i-13:0/i-24:0) + Coenzyme A
DG(i-22:0/i-14:0/0:0) + Isotetradecanoyl-CoA => TG(i-22:0/i-14:0/i-14:0) + Coenzyme A
DG(i-22:0/i-14:0/0:0) + Isopentadecanoyl-CoA => TG(i-22:0/i-14:0/i-15:0) + Coenzyme A
DG(i-22:0/i-14:0/0:0) + Isohexadecanoyl-CoA => TG(i-22:0/i-14:0/i-16:0) + Coenzyme A
DG(i-22:0/i-14:0/0:0) + Isoheptadecanoyl-CoA => TG(i-22:0/i-14:0/i-17:0) + Coenzyme A
DG(i-22:0/i-14:0/0:0) + Isooctadecanoyl-CoA => TG(i-22:0/i-14:0/i-18:0) + Coenzyme A
DG(i-22:0/i-14:0/0:0) + Isotetracosanoyl-CoA => TG(i-22:0/i-14:0/i-24:0) + Coenzyme A
DG(i-22:0/i-15:0/0:0) + Isopentadecanoyl-CoA => TG(i-22:0/i-15:0/i-15:0) + Coenzyme A
DG(i-22:0/i-15:0/0:0) + Isohexadecanoyl-CoA => TG(i-22:0/i-15:0/i-16:0) + Coenzyme A
DG(i-22:0/i-15:0/0:0) + Isoheptadecanoyl-CoA => TG(i-22:0/i-15:0/i-17:0) + Coenzyme A
DG(i-22:0/i-15:0/0:0) + Isooctadecanoyl-CoA => TG(i-22:0/i-15:0/i-18:0) + Coenzyme A
DG(i-22:0/i-15:0/0:0) + Isotetracosanoyl-CoA => TG(i-22:0/i-15:0/i-24:0) + Coenzyme A
DG(i-22:0/i-16:0/0:0) + Isohexadecanoyl-CoA => TG(i-22:0/i-16:0/i-16:0) + Coenzyme A
DG(i-22:0/i-16:0/0:0) + Isoheptadecanoyl-CoA => TG(i-22:0/i-16:0/i-17:0) + Coenzyme A
DG(i-22:0/i-16:0/0:0) + Isooctadecanoyl-CoA => TG(i-22:0/i-16:0/i-18:0) + Coenzyme A
DG(i-22:0/i-16:0/0:0) + Isotetracosanoyl-CoA => TG(i-22:0/i-16:0/i-24:0) + Coenzyme A
DG(i-22:0/i-17:0/0:0) + Isoheptadecanoyl-CoA => TG(i-22:0/i-17:0/i-17:0) + Coenzyme A
DG(i-22:0/i-17:0/0:0) + Isooctadecanoyl-CoA => TG(i-22:0/i-17:0/i-18:0) + Coenzyme A
DG(i-22:0/i-17:0/0:0) + Isotetracosanoyl-CoA => TG(i-22:0/i-17:0/i-24:0) + Coenzyme A
DG(i-22:0/i-18:0/0:0) + Isooctadecanoyl-CoA => TG(i-22:0/i-18:0/i-18:0) + Coenzyme A
DG(i-22:0/i-18:0/0:0) + Isotetracosanoyl-CoA => TG(i-22:0/i-18:0/i-24:0) + Coenzyme A
DG(i-22:0/i-22:0/0:0) + Lauroyl-CoA => TG(i-22:0/i-22:0/12:0) + Coenzyme A
DG(i-22:0/i-22:0/0:0) + Tridecanoyl-CoA => TG(i-22:0/i-22:0/13:0) + Coenzyme A
DG(i-22:0/i-22:0/0:0) + Tetradecanoyl-CoA  => TG(i-22:0/i-22:0/14:0) + Coenzyme A
DG(i-22:0/i-22:0/0:0) + Pentadecanoyl-CoA => TG(i-22:0/i-22:0/15:0) + Coenzyme A
DG(i-22:0/i-22:0/0:0) + Palmityl-CoA => TG(i-22:0/i-22:0/16:0) + Coenzyme A
DG(i-22:0/i-22:0/0:0) + Heptadecanoyl-CoA => TG(i-22:0/i-22:0/17:0) + Coenzyme A
DG(i-22:0/i-22:0/0:0) + Stearoyl-CoA => TG(i-22:0/i-22:0/18:0) + Coenzyme A
DG(i-22:0/i-22:0/0:0) + Anteisotridecanoyl-CoA => TG(i-22:0/i-22:0/a-13:0) + Coenzyme A
DG(i-22:0/i-22:0/0:0) + Anteisopentadecanoyl-CoA => TG(i-22:0/i-22:0/a-15:0) + Coenzyme A
DG(i-22:0/i-22:0/0:0) + Anteisoheptadecanoyl-CoA => TG(i-22:0/i-22:0/a-17:0) + Coenzyme A
DG(i-22:0/i-22:0/0:0) + Isododecanoyl-CoA => TG(i-22:0/i-22:0/i-12:0) + Coenzyme A
DG(i-22:0/i-22:0/0:0) + Isotridecanoyl-CoA => TG(i-22:0/i-22:0/i-13:0) + Coenzyme A
DG(i-22:0/i-22:0/0:0) + Isotetradecanoyl-CoA => TG(i-22:0/i-22:0/i-14:0) + Coenzyme A
DG(i-22:0/i-22:0/0:0) + Isopentadecanoyl-CoA => TG(i-22:0/i-22:0/i-15:0) + Coenzyme A
DG(i-22:0/i-22:0/0:0) + Isohexadecanoyl-CoA => TG(i-22:0/i-22:0/i-16:0) + Coenzyme A
DG(i-22:0/i-22:0/0:0) + Isoheptadecanoyl-CoA => TG(i-22:0/i-22:0/i-17:0) + Coenzyme A
DG(i-22:0/i-22:0/0:0) + Isooctadecanoyl-CoA => TG(i-22:0/i-22:0/i-18:0) + Coenzyme A
DG(i-22:0/i-22:0/0:0) + Isodocosanoyl-CoA => TG(i-22:0/i-22:0/i-22:0) + Coenzyme A
DG(i-22:0/i-22:0/0:0) + Isotetracosanoyl-CoA => TG(i-22:0/i-22:0/i-24:0) + Coenzyme A
DG(i-22:0/i-24:0/0:0) + Isotetracosanoyl-CoA => TG(i-22:0/i-24:0/i-24:0) + Coenzyme A
DG(i-24:0/12:0/0:0) + Lauroyl-CoA => TG(i-24:0/12:0/12:0) + Coenzyme A
DG(i-24:0/12:0/0:0) + Tridecanoyl-CoA => TG(i-24:0/12:0/13:0) + Coenzyme A
DG(i-24:0/12:0/0:0) + Tetradecanoyl-CoA  => TG(i-24:0/12:0/14:0) + Coenzyme A
DG(i-24:0/12:0/0:0) + Pentadecanoyl-CoA => TG(i-24:0/12:0/15:0) + Coenzyme A
DG(i-24:0/12:0/0:0) + Palmityl-CoA => TG(i-24:0/12:0/16:0) + Coenzyme A
DG(i-24:0/12:0/0:0) + Heptadecanoyl-CoA => TG(i-24:0/12:0/17:0) + Coenzyme A
DG(i-24:0/12:0/0:0) + Stearoyl-CoA => TG(i-24:0/12:0/18:0) + Coenzyme A
DG(i-24:0/12:0/0:0) + Anteisotridecanoyl-CoA => TG(i-24:0/12:0/a-13:0) + Coenzyme A
DG(i-24:0/12:0/0:0) + Anteisopentadecanoyl-CoA => TG(i-24:0/12:0/a-15:0) + Coenzyme A
DG(i-24:0/12:0/0:0) + Anteisoheptadecanoyl-CoA => TG(i-24:0/12:0/a-17:0) + Coenzyme A
DG(i-24:0/12:0/0:0) + Isododecanoyl-CoA => TG(i-24:0/12:0/i-12:0) + Coenzyme A
DG(i-24:0/12:0/0:0) + Isotridecanoyl-CoA => TG(i-24:0/12:0/i-13:0) + Coenzyme A
DG(i-24:0/12:0/0:0) + Isotetradecanoyl-CoA => TG(i-24:0/12:0/i-14:0) + Coenzyme A
DG(i-24:0/12:0/0:0) + Isopentadecanoyl-CoA => TG(i-24:0/12:0/i-15:0) + Coenzyme A
DG(i-24:0/12:0/0:0) + Isohexadecanoyl-CoA => TG(i-24:0/12:0/i-16:0) + Coenzyme A
DG(i-24:0/12:0/0:0) + Isoheptadecanoyl-CoA => TG(i-24:0/12:0/i-17:0) + Coenzyme A
DG(i-24:0/12:0/0:0) + Isooctadecanoyl-CoA => TG(i-24:0/12:0/i-18:0) + Coenzyme A
DG(i-24:0/13:0/0:0) + Tridecanoyl-CoA => TG(i-24:0/13:0/13:0) + Coenzyme A
DG(i-24:0/13:0/0:0) + Tetradecanoyl-CoA  => TG(i-24:0/13:0/14:0) + Coenzyme A
DG(i-24:0/13:0/0:0) + Pentadecanoyl-CoA => TG(i-24:0/13:0/15:0) + Coenzyme A
DG(i-24:0/13:0/0:0) + Palmityl-CoA => TG(i-24:0/13:0/16:0) + Coenzyme A
DG(i-24:0/13:0/0:0) + Heptadecanoyl-CoA => TG(i-24:0/13:0/17:0) + Coenzyme A
DG(i-24:0/13:0/0:0) + Stearoyl-CoA => TG(i-24:0/13:0/18:0) + Coenzyme A
DG(i-24:0/13:0/0:0) + Anteisotridecanoyl-CoA => TG(i-24:0/13:0/a-13:0) + Coenzyme A
DG(i-24:0/13:0/0:0) + Anteisopentadecanoyl-CoA => TG(i-24:0/13:0/a-15:0) + Coenzyme A
DG(i-24:0/13:0/0:0) + Anteisoheptadecanoyl-CoA => TG(i-24:0/13:0/a-17:0) + Coenzyme A
DG(i-24:0/13:0/0:0) + Isododecanoyl-CoA => TG(i-24:0/13:0/i-12:0) + Coenzyme A
DG(i-24:0/13:0/0:0) + Isotridecanoyl-CoA => TG(i-24:0/13:0/i-13:0) + Coenzyme A
DG(i-24:0/13:0/0:0) + Isotetradecanoyl-CoA => TG(i-24:0/13:0/i-14:0) + Coenzyme A
DG(i-24:0/13:0/0:0) + Isopentadecanoyl-CoA => TG(i-24:0/13:0/i-15:0) + Coenzyme A
DG(i-24:0/13:0/0:0) + Isohexadecanoyl-CoA => TG(i-24:0/13:0/i-16:0) + Coenzyme A
DG(i-24:0/13:0/0:0) + Isoheptadecanoyl-CoA => TG(i-24:0/13:0/i-17:0) + Coenzyme A
DG(i-24:0/13:0/0:0) + Isooctadecanoyl-CoA => TG(i-24:0/13:0/i-18:0) + Coenzyme A
DG(i-24:0/14:0/0:0) + Tetradecanoyl-CoA  => TG(i-24:0/14:0/14:0) + Coenzyme A
DG(i-24:0/14:0/0:0) + Pentadecanoyl-CoA => TG(i-24:0/14:0/15:0) + Coenzyme A
DG(i-24:0/14:0/0:0) + Palmityl-CoA => TG(i-24:0/14:0/16:0) + Coenzyme A
DG(i-24:0/14:0/0:0) + Heptadecanoyl-CoA => TG(i-24:0/14:0/17:0) + Coenzyme A
DG(i-24:0/14:0/0:0) + Stearoyl-CoA => TG(i-24:0/14:0/18:0) + Coenzyme A
DG(i-24:0/14:0/0:0) + Anteisotridecanoyl-CoA => TG(i-24:0/14:0/a-13:0) + Coenzyme A
DG(i-24:0/14:0/0:0) + Anteisopentadecanoyl-CoA => TG(i-24:0/14:0/a-15:0) + Coenzyme A
DG(i-24:0/14:0/0:0) + Anteisoheptadecanoyl-CoA => TG(i-24:0/14:0/a-17:0) + Coenzyme A
DG(i-24:0/14:0/0:0) + Isododecanoyl-CoA => TG(i-24:0/14:0/i-12:0) + Coenzyme A
DG(i-24:0/14:0/0:0) + Isotridecanoyl-CoA => TG(i-24:0/14:0/i-13:0) + Coenzyme A
DG(i-24:0/14:0/0:0) + Isotetradecanoyl-CoA => TG(i-24:0/14:0/i-14:0) + Coenzyme A
DG(i-24:0/14:0/0:0) + Isopentadecanoyl-CoA => TG(i-24:0/14:0/i-15:0) + Coenzyme A
DG(i-24:0/14:0/0:0) + Isohexadecanoyl-CoA => TG(i-24:0/14:0/i-16:0) + Coenzyme A
DG(i-24:0/14:0/0:0) + Isoheptadecanoyl-CoA => TG(i-24:0/14:0/i-17:0) + Coenzyme A
DG(i-24:0/14:0/0:0) + Isooctadecanoyl-CoA => TG(i-24:0/14:0/i-18:0) + Coenzyme A
DG(i-24:0/15:0/0:0) + Pentadecanoyl-CoA => TG(i-24:0/15:0/15:0) + Coenzyme A
DG(i-24:0/15:0/0:0) + Palmityl-CoA => TG(i-24:0/15:0/16:0) + Coenzyme A
DG(i-24:0/15:0/0:0) + Heptadecanoyl-CoA => TG(i-24:0/15:0/17:0) + Coenzyme A
DG(i-24:0/15:0/0:0) + Stearoyl-CoA => TG(i-24:0/15:0/18:0) + Coenzyme A
DG(i-24:0/15:0/0:0) + Anteisotridecanoyl-CoA => TG(i-24:0/15:0/a-13:0) + Coenzyme A
DG(i-24:0/15:0/0:0) + Anteisopentadecanoyl-CoA => TG(i-24:0/15:0/a-15:0) + Coenzyme A
DG(i-24:0/15:0/0:0) + Anteisoheptadecanoyl-CoA => TG(i-24:0/15:0/a-17:0) + Coenzyme A
DG(i-24:0/15:0/0:0) + Isododecanoyl-CoA => TG(i-24:0/15:0/i-12:0) + Coenzyme A
DG(i-24:0/15:0/0:0) + Isotridecanoyl-CoA => TG(i-24:0/15:0/i-13:0) + Coenzyme A
DG(i-24:0/15:0/0:0) + Isotetradecanoyl-CoA => TG(i-24:0/15:0/i-14:0) + Coenzyme A
DG(i-24:0/15:0/0:0) + Isopentadecanoyl-CoA => TG(i-24:0/15:0/i-15:0) + Coenzyme A
DG(i-24:0/15:0/0:0) + Isohexadecanoyl-CoA => TG(i-24:0/15:0/i-16:0) + Coenzyme A
DG(i-24:0/15:0/0:0) + Isoheptadecanoyl-CoA => TG(i-24:0/15:0/i-17:0) + Coenzyme A
DG(i-24:0/15:0/0:0) + Isooctadecanoyl-CoA => TG(i-24:0/15:0/i-18:0) + Coenzyme A
DG(i-24:0/16:0/0:0) + Palmityl-CoA => TG(i-24:0/16:0/16:0) + Coenzyme A
DG(i-24:0/16:0/0:0) + Heptadecanoyl-CoA => TG(i-24:0/16:0/17:0) + Coenzyme A
DG(i-24:0/16:0/0:0) + Stearoyl-CoA => TG(i-24:0/16:0/18:0) + Coenzyme A
DG(i-24:0/16:0/0:0) + Anteisotridecanoyl-CoA => TG(i-24:0/16:0/a-13:0) + Coenzyme A
DG(i-24:0/16:0/0:0) + Anteisopentadecanoyl-CoA => TG(i-24:0/16:0/a-15:0) + Coenzyme A
DG(i-24:0/16:0/0:0) + Anteisoheptadecanoyl-CoA => TG(i-24:0/16:0/a-17:0) + Coenzyme A
DG(i-24:0/16:0/0:0) + Isododecanoyl-CoA => TG(i-24:0/16:0/i-12:0) + Coenzyme A
DG(i-24:0/16:0/0:0) + Isotridecanoyl-CoA => TG(i-24:0/16:0/i-13:0) + Coenzyme A
DG(i-24:0/16:0/0:0) + Isotetradecanoyl-CoA => TG(i-24:0/16:0/i-14:0) + Coenzyme A
DG(i-24:0/16:0/0:0) + Isopentadecanoyl-CoA => TG(i-24:0/16:0/i-15:0) + Coenzyme A
DG(i-24:0/16:0/0:0) + Isohexadecanoyl-CoA => TG(i-24:0/16:0/i-16:0) + Coenzyme A
DG(i-24:0/16:0/0:0) + Isoheptadecanoyl-CoA => TG(i-24:0/16:0/i-17:0) + Coenzyme A
DG(i-24:0/16:0/0:0) + Isooctadecanoyl-CoA => TG(i-24:0/16:0/i-18:0) + Coenzyme A
DG(i-24:0/17:0/0:0) + Heptadecanoyl-CoA => TG(i-24:0/17:0/17:0) + Coenzyme A
DG(i-24:0/17:0/0:0) + Stearoyl-CoA => TG(i-24:0/17:0/18:0) + Coenzyme A
DG(i-24:0/17:0/0:0) + Anteisotridecanoyl-CoA => TG(i-24:0/17:0/a-13:0) + Coenzyme A
DG(i-24:0/17:0/0:0) + Anteisopentadecanoyl-CoA => TG(i-24:0/17:0/a-15:0) + Coenzyme A
DG(i-24:0/17:0/0:0) + Anteisoheptadecanoyl-CoA => TG(i-24:0/17:0/a-17:0) + Coenzyme A
DG(i-24:0/17:0/0:0) + Isododecanoyl-CoA => TG(i-24:0/17:0/i-12:0) + Coenzyme A
DG(i-24:0/17:0/0:0) + Isotridecanoyl-CoA => TG(i-24:0/17:0/i-13:0) + Coenzyme A
DG(i-24:0/17:0/0:0) + Isotetradecanoyl-CoA => TG(i-24:0/17:0/i-14:0) + Coenzyme A
DG(i-24:0/17:0/0:0) + Isopentadecanoyl-CoA => TG(i-24:0/17:0/i-15:0) + Coenzyme A
DG(i-24:0/17:0/0:0) + Isohexadecanoyl-CoA => TG(i-24:0/17:0/i-16:0) + Coenzyme A
DG(i-24:0/17:0/0:0) + Isoheptadecanoyl-CoA => TG(i-24:0/17:0/i-17:0) + Coenzyme A
DG(i-24:0/17:0/0:0) + Isooctadecanoyl-CoA => TG(i-24:0/17:0/i-18:0) + Coenzyme A
DG(i-24:0/18:0/0:0) + Stearoyl-CoA => TG(i-24:0/18:0/18:0) + Coenzyme A
DG(i-24:0/18:0/0:0) + Anteisotridecanoyl-CoA => TG(i-24:0/18:0/a-13:0) + Coenzyme A
DG(i-24:0/18:0/0:0) + Anteisopentadecanoyl-CoA => TG(i-24:0/18:0/a-15:0) + Coenzyme A
DG(i-24:0/18:0/0:0) + Anteisoheptadecanoyl-CoA => TG(i-24:0/18:0/a-17:0) + Coenzyme A
DG(i-24:0/18:0/0:0) + Isododecanoyl-CoA => TG(i-24:0/18:0/i-12:0) + Coenzyme A
DG(i-24:0/18:0/0:0) + Isotridecanoyl-CoA => TG(i-24:0/18:0/i-13:0) + Coenzyme A
DG(i-24:0/18:0/0:0) + Isotetradecanoyl-CoA => TG(i-24:0/18:0/i-14:0) + Coenzyme A
DG(i-24:0/18:0/0:0) + Isopentadecanoyl-CoA => TG(i-24:0/18:0/i-15:0) + Coenzyme A
DG(i-24:0/18:0/0:0) + Isohexadecanoyl-CoA => TG(i-24:0/18:0/i-16:0) + Coenzyme A
DG(i-24:0/18:0/0:0) + Isoheptadecanoyl-CoA => TG(i-24:0/18:0/i-17:0) + Coenzyme A
DG(i-24:0/18:0/0:0) + Isooctadecanoyl-CoA => TG(i-24:0/18:0/i-18:0) + Coenzyme A
DG(i-24:0/a-13:0/0:0) + Anteisotridecanoyl-CoA => TG(i-24:0/a-13:0/a-13:0) + Coenzyme A
DG(i-24:0/a-13:0/0:0) + Anteisopentadecanoyl-CoA => TG(i-24:0/a-13:0/a-15:0) + Coenzyme A
DG(i-24:0/a-13:0/0:0) + Anteisoheptadecanoyl-CoA => TG(i-24:0/a-13:0/a-17:0) + Coenzyme A
DG(i-24:0/a-13:0/0:0) + Isododecanoyl-CoA => TG(i-24:0/a-13:0/i-12:0) + Coenzyme A
DG(i-24:0/a-13:0/0:0) + Isotridecanoyl-CoA => TG(i-24:0/a-13:0/i-13:0) + Coenzyme A
DG(i-24:0/a-13:0/0:0) + Isotetradecanoyl-CoA => TG(i-24:0/a-13:0/i-14:0) + Coenzyme A
DG(i-24:0/a-13:0/0:0) + Isopentadecanoyl-CoA => TG(i-24:0/a-13:0/i-15:0) + Coenzyme A
DG(i-24:0/a-13:0/0:0) + Isohexadecanoyl-CoA => TG(i-24:0/a-13:0/i-16:0) + Coenzyme A
DG(i-24:0/a-13:0/0:0) + Isoheptadecanoyl-CoA => TG(i-24:0/a-13:0/i-17:0) + Coenzyme A
DG(i-24:0/a-13:0/0:0) + Isooctadecanoyl-CoA => TG(i-24:0/a-13:0/i-18:0) + Coenzyme A
DG(i-24:0/a-15:0/0:0) + Anteisopentadecanoyl-CoA => TG(i-24:0/a-15:0/a-15:0) + Coenzyme A
DG(i-24:0/a-15:0/0:0) + Anteisoheptadecanoyl-CoA => TG(i-24:0/a-15:0/a-17:0) + Coenzyme A
DG(i-24:0/a-15:0/0:0) + Isododecanoyl-CoA => TG(i-24:0/a-15:0/i-12:0) + Coenzyme A
DG(i-24:0/a-15:0/0:0) + Isotridecanoyl-CoA => TG(i-24:0/a-15:0/i-13:0) + Coenzyme A
DG(i-24:0/a-15:0/0:0) + Isotetradecanoyl-CoA => TG(i-24:0/a-15:0/i-14:0) + Coenzyme A
DG(i-24:0/a-15:0/0:0) + Isopentadecanoyl-CoA => TG(i-24:0/a-15:0/i-15:0) + Coenzyme A
DG(i-24:0/a-15:0/0:0) + Isohexadecanoyl-CoA => TG(i-24:0/a-15:0/i-16:0) + Coenzyme A
DG(i-24:0/a-15:0/0:0) + Isoheptadecanoyl-CoA => TG(i-24:0/a-15:0/i-17:0) + Coenzyme A
DG(i-24:0/a-15:0/0:0) + Isooctadecanoyl-CoA => TG(i-24:0/a-15:0/i-18:0) + Coenzyme A
DG(i-24:0/a-17:0/0:0) + Anteisoheptadecanoyl-CoA => TG(i-24:0/a-17:0/a-17:0) + Coenzyme A
DG(i-24:0/a-17:0/0:0) + Isododecanoyl-CoA => TG(i-24:0/a-17:0/i-12:0) + Coenzyme A
DG(i-24:0/a-17:0/0:0) + Isotridecanoyl-CoA => TG(i-24:0/a-17:0/i-13:0) + Coenzyme A
DG(i-24:0/a-17:0/0:0) + Isotetradecanoyl-CoA => TG(i-24:0/a-17:0/i-14:0) + Coenzyme A
DG(i-24:0/a-17:0/0:0) + Isopentadecanoyl-CoA => TG(i-24:0/a-17:0/i-15:0) + Coenzyme A
DG(i-24:0/a-17:0/0:0) + Isohexadecanoyl-CoA => TG(i-24:0/a-17:0/i-16:0) + Coenzyme A
DG(i-24:0/a-17:0/0:0) + Isoheptadecanoyl-CoA => TG(i-24:0/a-17:0/i-17:0) + Coenzyme A
DG(i-24:0/a-17:0/0:0) + Isooctadecanoyl-CoA => TG(i-24:0/a-17:0/i-18:0) + Coenzyme A
DG(i-24:0/i-12:0/0:0) + Isododecanoyl-CoA => TG(i-24:0/i-12:0/i-12:0) + Coenzyme A
DG(i-24:0/i-12:0/0:0) + Isotridecanoyl-CoA => TG(i-24:0/i-12:0/i-13:0) + Coenzyme A
DG(i-24:0/i-12:0/0:0) + Isotetradecanoyl-CoA => TG(i-24:0/i-12:0/i-14:0) + Coenzyme A
DG(i-24:0/i-12:0/0:0) + Isopentadecanoyl-CoA => TG(i-24:0/i-12:0/i-15:0) + Coenzyme A
DG(i-24:0/i-12:0/0:0) + Isohexadecanoyl-CoA => TG(i-24:0/i-12:0/i-16:0) + Coenzyme A
DG(i-24:0/i-12:0/0:0) + Isoheptadecanoyl-CoA => TG(i-24:0/i-12:0/i-17:0) + Coenzyme A
DG(i-24:0/i-12:0/0:0) + Isooctadecanoyl-CoA => TG(i-24:0/i-12:0/i-18:0) + Coenzyme A
DG(i-24:0/i-13:0/0:0) + Isotridecanoyl-CoA => TG(i-24:0/i-13:0/i-13:0) + Coenzyme A
DG(i-24:0/i-13:0/0:0) + Isotetradecanoyl-CoA => TG(i-24:0/i-13:0/i-14:0) + Coenzyme A
DG(i-24:0/i-13:0/0:0) + Isopentadecanoyl-CoA => TG(i-24:0/i-13:0/i-15:0) + Coenzyme A
DG(i-24:0/i-13:0/0:0) + Isohexadecanoyl-CoA => TG(i-24:0/i-13:0/i-16:0) + Coenzyme A
DG(i-24:0/i-13:0/0:0) + Isoheptadecanoyl-CoA => TG(i-24:0/i-13:0/i-17:0) + Coenzyme A
DG(i-24:0/i-13:0/0:0) + Isooctadecanoyl-CoA => TG(i-24:0/i-13:0/i-18:0) + Coenzyme A
DG(i-24:0/i-14:0/0:0) + Isotetradecanoyl-CoA => TG(i-24:0/i-14:0/i-14:0) + Coenzyme A
DG(i-24:0/i-14:0/0:0) + Isopentadecanoyl-CoA => TG(i-24:0/i-14:0/i-15:0) + Coenzyme A
DG(i-24:0/i-14:0/0:0) + Isohexadecanoyl-CoA => TG(i-24:0/i-14:0/i-16:0) + Coenzyme A
DG(i-24:0/i-14:0/0:0) + Isoheptadecanoyl-CoA => TG(i-24:0/i-14:0/i-17:0) + Coenzyme A
DG(i-24:0/i-14:0/0:0) + Isooctadecanoyl-CoA => TG(i-24:0/i-14:0/i-18:0) + Coenzyme A
DG(i-24:0/i-15:0/0:0) + Isopentadecanoyl-CoA => TG(i-24:0/i-15:0/i-15:0) + Coenzyme A
DG(i-24:0/i-15:0/0:0) + Isohexadecanoyl-CoA => TG(i-24:0/i-15:0/i-16:0) + Coenzyme A
DG(i-24:0/i-15:0/0:0) + Isoheptadecanoyl-CoA => TG(i-24:0/i-15:0/i-17:0) + Coenzyme A
DG(i-24:0/i-15:0/0:0) + Isooctadecanoyl-CoA => TG(i-24:0/i-15:0/i-18:0) + Coenzyme A
DG(i-24:0/i-16:0/0:0) + Isohexadecanoyl-CoA => TG(i-24:0/i-16:0/i-16:0) + Coenzyme A
DG(i-24:0/i-16:0/0:0) + Isoheptadecanoyl-CoA => TG(i-24:0/i-16:0/i-17:0) + Coenzyme A
DG(i-24:0/i-16:0/0:0) + Isooctadecanoyl-CoA => TG(i-24:0/i-16:0/i-18:0) + Coenzyme A
DG(i-24:0/i-17:0/0:0) + Isoheptadecanoyl-CoA => TG(i-24:0/i-17:0/i-17:0) + Coenzyme A
DG(i-24:0/i-17:0/0:0) + Isooctadecanoyl-CoA => TG(i-24:0/i-17:0/i-18:0) + Coenzyme A
DG(i-24:0/i-18:0/0:0) + Isooctadecanoyl-CoA => TG(i-24:0/i-18:0/i-18:0) + Coenzyme A
DG(i-24:0/i-24:0/0:0) + Lauroyl-CoA => TG(i-24:0/i-24:0/12:0) + Coenzyme A
DG(i-24:0/i-24:0/0:0) + Tridecanoyl-CoA => TG(i-24:0/i-24:0/13:0) + Coenzyme A
DG(i-24:0/i-24:0/0:0) + Tetradecanoyl-CoA  => TG(i-24:0/i-24:0/14:0) + Coenzyme A
DG(i-24:0/i-24:0/0:0) + Pentadecanoyl-CoA => TG(i-24:0/i-24:0/15:0) + Coenzyme A
DG(i-24:0/i-24:0/0:0) + Palmityl-CoA => TG(i-24:0/i-24:0/16:0) + Coenzyme A
DG(i-24:0/i-24:0/0:0) + Heptadecanoyl-CoA => TG(i-24:0/i-24:0/17:0) + Coenzyme A
DG(i-24:0/i-24:0/0:0) + Stearoyl-CoA => TG(i-24:0/i-24:0/18:0) + Coenzyme A
DG(i-24:0/i-24:0/0:0) + Anteisotridecanoyl-CoA => TG(i-24:0/i-24:0/a-13:0) + Coenzyme A
DG(i-24:0/i-24:0/0:0) + Anteisopentadecanoyl-CoA => TG(i-24:0/i-24:0/a-15:0) + Coenzyme A
DG(i-24:0/i-24:0/0:0) + Anteisoheptadecanoyl-CoA => TG(i-24:0/i-24:0/a-17:0) + Coenzyme A
DG(i-24:0/i-24:0/0:0) + Isododecanoyl-CoA => TG(i-24:0/i-24:0/i-12:0) + Coenzyme A
DG(i-24:0/i-24:0/0:0) + Isotridecanoyl-CoA => TG(i-24:0/i-24:0/i-13:0) + Coenzyme A
DG(i-24:0/i-24:0/0:0) + Isotetradecanoyl-CoA => TG(i-24:0/i-24:0/i-14:0) + Coenzyme A
DG(i-24:0/i-24:0/0:0) + Isopentadecanoyl-CoA => TG(i-24:0/i-24:0/i-15:0) + Coenzyme A
DG(i-24:0/i-24:0/0:0) + Isohexadecanoyl-CoA => TG(i-24:0/i-24:0/i-16:0) + Coenzyme A
DG(i-24:0/i-24:0/0:0) + Isoheptadecanoyl-CoA => TG(i-24:0/i-24:0/i-17:0) + Coenzyme A
DG(i-24:0/i-24:0/0:0) + Isooctadecanoyl-CoA => TG(i-24:0/i-24:0/i-18:0) + Coenzyme A
DG(i-24:0/i-24:0/0:0) + Isotetracosanoyl-CoA => TG(i-24:0/i-24:0/i-24:0) + Coenzyme A

Enzyme or complex: Diacylglycerol O-acyltransferase (Diacylglycerol O-acyltransferase 1, DGAT1, UniProt Q8MK44) (part 33 of 33)